AGORA2 Escherichia coli DEC3A: Pyruvate metabolism
Organism: Escherichia coli DEC3A
35 reactions and 68 genes.

1. S-(2-Hydroxyacyl)glutathione hydrolase (2HAGH)
   H2O + S-(2-Hydroxyacyl)glutathione <-> 2-Hydroxy carboxylate + Reduced glutathione  (cytosol)
   Genes: WP_000286494.1

2. Lactoylglutathione Lyase (LGTHL), EC 4.4.1.5
   Reduced glutathione + methylglyoxal -> (R)-S-lactoylglutathionate(1-)  (cytosol)
   Genes: WP_001237796.1 or BD49_RS14890

3. Hydroxyacylglutathione Hydrolase (GLYOX), EC 3.1.2.6
   H2O + (R)-S-lactoylglutathionate(1-) -> Reduced glutathione + H+ + D-lactate  (cytosol)
   Genes: (WP_001052715.1 or BD49_RS16205) or WP_000286494.1

4. D-Lactate dehydrogenase irreversible (D_LACD), EC 1.1.2.4, 1.1.2.5
   2 Ferricytochrome c + D-lactate -> 2 Ferrocytochrome C + 2 H+ + Pyruvate  (cytosol)
   Genes: BD49_RS17665 or WP_000097342.1 or BD49_RS11635

5. 2-aceto-2-hydroxybutanoate synthase (ACHBS), EC 2.2.1.6
   2-Oxobutanoate + H+ + Pyruvate -> (S)-2-Aceto-2-hydroxybutanoate + CO2  (cytosol)
   Genes: WP_000751612.1 or WP_000168421.1

6. 4-hydroxy-2-oxohexanoate pyruvate-lyase (propanal-forming) (HOHPL)
   Propanal + Pyruvate <-> 4-Hydroxy-2-oxohexanoate  (cytosol)
   Genes: WP_001013510.1 or BD49_RS23280

7. D-Lactate Dehydrogenase (LDH_D), EC 1.1.1.28
   D-lactate + NAD+ <-> H+ + NADH + Pyruvate  (cytosol)
   Genes: (BD49_RS11635 or WP_000097342.1 or BD49_RS17665) or (BD49_RS11635 or WP_000097342.1 or BD49_RS17665)

8. pyruvate formate lyase (PFL), EC 2.3.1.54
   CoA + Pyruvate -> Acetyl-CoA + Formate  (cytosol)
   Genes: (BD49_RS07110 or BD49_RS02995) or (BD49_RS20025 or BD49_RS20440 or BD49_RS02990)

9. acetaldehyde dehydrogenase (acetylating) (ACALD), EC 1.2.1.10
   Acetaldehyde + CoA + NAD+ <-> Acetyl-CoA + H+ + NADH  (cytosol)
   Genes: BD49_RS10140 or WP_000044300.1 or BD49_RS16960

10. Acetyl-CoA:carbon-dioxide ligase (ADP-forming) (ACCOACL), EC 6.4.1.2
   Acetyl-CoA + Carboxybiotin-carboxyl-carrier protein -> Holocarboxylase (biotin covalent bound to Lys residue of apoC) + Malonyl-CoA  (cytosol)
   Genes: BD49_RS00105 and BD49_RS10735

11. Pyruvate-flavodoxin oxidoreductase (EC 1.2.7.-) (POR4), EC 1.2.7.1
   Acetyl-CoA + CO2 + Reduced ferredoxin <-> CoA + Oxidized ferredoxin + H+ + Pyruvate  (cytosol)
   Genes: BD49_RS17675

12. pyruvate oxidase (POX), EC 1.2.2.2
   H2O + Pyruvate + Ubiquinone-8 -> Acetate + CO2 + Ubiquinol-8  (cytosol)
   Genes: BD49_RS20170

13. acetate kinase (ACKr), EC 2.7.2.1
   Acetate + ATP <-> Acetyl phosphate + ADP  (cytosol)
   Genes: (BD49_RS10835 or WP_000095707.1 or BD49_RS07105) or (BD49_RS07105 or WP_001301837.1)

14. acylphosphatase (2) (ACYP_2), EC 3.6.1.7
   Acetyl phosphate + H2O -> Acetate + H+ + phosphate  (cytosol)
   Genes: BD49_RS19705

15. Pyrophosphate:acetate phosphotransferase (PPIACPT)
   Acetate + Diphosphate -> Acetyl phosphate + phosphate  (cytosol)
   Genes: WP_000855395.1 or BD49_RS23890 or WP_000661633.1 or BD49_RS23455 or WP_000038002.1

16. phosphotransacetylase (PTAr), EC 2.3.1.8
   Acetyl-CoA + phosphate <-> Acetyl phosphate + CoA  (cytosol)
   Genes: BD49_RS10830 or WP_000582946.1 or WP_000086716.1

17. pyruvate oxidase (PYROX), EC 1.2.3.3
   H+ + O2 + phosphate + Pyruvate -> Acetyl phosphate + CO2 + Hydrogen peroxide  (cytosol)
   Genes: WP_000815358.1

18. Formate-hydrogen lyase (FHL), EC 1.2.1.2, 1.12.1.2
   Formate + H+ -> CO2 + Hydrogen  (cytosol)

19. D-lactate dehydrogenase (LDH_D2), EC 1.1.2.4
   D-lactate + Ubiquinone-8 -> Pyruvate + Ubiquinol-8  (cytosol)
   Genes: BD49_RS17665 or WP_000097342.1 or BD49_RS11635

20. aldehyde dehydrogenase (aminoacetaldehyde, nad[c]) (AACGLYDH), EC 1.2.1.3
   Aminoacetaldehyde + H2O + NAD+ <-> Glycine + 2 H+ + NADH  (cytosol)
   Genes: WP_000153502.1 or WP_001301920.1 or WP_001075665.1 or WP_000048659.1 or WP_000115947.1

21. (R)-Acetoin racemase (ACTNR)
   (R)-Acetoin <-> (S)-Acetoin  (cytosol)
   Genes: WP_000816280.1 or BD49_RS05685

22. 2-Oxogluterate synthase (AKGS), EC 1.2.4.2, 1.8.1.4, 2.3.1.61
   CO2 + NADH + Succinyl-CoA -> 2-Oxoglutarate + CoA + NAD+  (cytosol)
   Genes: BD49_RS21305 or BD49_RS21300

23. alcohol dehydrogenase (glycerol) (ALCD19), EC 1.1.1.1
   D-Glyceraldehyde + H+ + NADH <-> Glycerol + NAD+  (cytosol)
   Genes: (BD49_RS23415 or BD49_RS16960 or BD49_RS04490 or BD49_RS22420 or BD49_RS01585) or WP_001186359.1

24. Alcohol Dehydrogenase (L-Lactaldehyde) (ALCD22_L), EC 1.1.1.21, 1.1.1.6
   (S)-lactaldehyde + NAD+ -> H+ + methylglyoxal + NADH  (cytosol)
   Genes: WP_001186359.1

25. Lactaldehyde Dehydrogenase (LCADi), EC 1.2.1.22
   H2O + (S)-lactaldehyde + NAD+ -> 2 H+ + L-lactate + NADH  (cytosol)
   Genes: BD49_RS04500 or BD49_RS17590

26. S lactate acetaldehyde lyase formate forming (LACL)
   L-lactate -> Acetaldehyde + Formate  (cytosol)
   Genes: BD49_RS01085

27. L-Lactate dehydrogenase, irreversible (L_LACD)
   2 Ferricytochrome c + L-lactate -> 2 Ferrocytochrome C + 2 H+ + Pyruvate  (cytosol)
   Genes: BD49_RS04415

28. L-Lactate dehydrogenase (ubiquinone) (L_LACD2), EC 1.1.2.3
   L-lactate + Ubiquinone-8 -> Pyruvate + Ubiquinol-8  (cytosol)
   Genes: BD49_RS04415

29. L-Lactate dehydrogenase (menaquinone) (L_LACD3), EC 1.1.2.3
   L-lactate + Menaquinone 8 -> Menaquinol 8 + Pyruvate  (cytosol)
   Genes: BD49_RS04415

30. Lactaldehyde reductase (glycolaldehyde) (LCAR2)
   glycolaldehyde + H+ + NADH <-> 1,2-Ethanediol + NAD+  (cytosol)
   Genes: WP_000013588.1 or BD49_RS08695

31. Malic Enzyme (NADP) (ME2), EC 1.1.1.40
   L-malate + NADP+ -> CO2 + NADPH + Pyruvate  (cytosol)
   Genes: BD49_RS10100

32. Dihydroxyacetone phosphotransferase (DHAPT), EC 2.7.1.121
   glycerone + Phosphoenolpyruvate -> Dihydroxyacetone phosphate + Pyruvate  (cytosol)
   Genes: BD49_RS17165 or BD49_RS17165 or BD49_RS17165 or BD49_RS17160 or BD49_RS17165 or BD49_RS17155

33. Methylglyoxal Synthase (MGSA), EC 4.2.3.3
   Dihydroxyacetone phosphate -> methylglyoxal + phosphate  (cytosol)
   Genes: WP_000424181.1 or BD49_RS19730

34. phosphoenolpyruvate carboxylase (PPC), EC 4.1.1.31
   CO2 + H2O + Phosphoenolpyruvate -> H+ + Oxaloacetate + phosphate  (cytosol)
   Genes: WP_001005582.1 or BD49_RS02970

35. Pyrophosphate:oxaloacetate carboxy-lyase (transphosphorylating) (PPIOAACL)
   Oxaloacetate + Diphosphate -> CO2 + Phosphoenolpyruvate + phosphate  (cytosol)
   Genes: WP_000122080.1 or BD49_RS08075

Genes: WP_000286494.1, WP_000153502.1, WP_001301920.1, WP_001075665.1, WP_000048659.1, WP_000115947.1, BD49_RS10140, WP_000044300.1, BD49_RS16960, BD49_RS00105, BD49_RS10735, WP_000751612.1, WP_000168421.1, BD49_RS10835, WP_000095707.1, BD49_RS07105, WP_001301837.1, WP_000816280.1, BD49_RS05685, BD49_RS19705, BD49_RS21305, BD49_RS21300, BD49_RS23415, BD49_RS04490, BD49_RS22420, BD49_RS01585, WP_001186359.1, BD49_RS17165, BD49_RS17160, BD49_RS17155, BD49_RS17665, WP_000097342.1, BD49_RS11635, WP_001052715.1, BD49_RS16205, WP_001013510.1, BD49_RS23280, BD49_RS01085, BD49_RS04500, BD49_RS17590, WP_000013588.1, BD49_RS08695, WP_001237796.1, BD49_RS14890, BD49_RS04415, BD49_RS10100, WP_000424181.1, BD49_RS19730, BD49_RS07110, BD49_RS02995, BD49_RS20025, BD49_RS20440, BD49_RS02990, BD49_RS17675, BD49_RS20170, WP_001005582.1, BD49_RS02970, WP_000855395.1, BD49_RS23890, WP_000661633.1, BD49_RS23455, WP_000038002.1, WP_000122080.1, BD49_RS08075, BD49_RS10830, WP_000582946.1, WP_000086716.1, WP_000815358.1